A KEGG organism pathway
Organism: Streptococcus pneumoniae SPNA45 (serotype 3) (Prokaryotes > Bacteria > Bacilli > Streptococcus)
Genes are placed on KEGG's reference pathway by orthology. The organism may not use every step.

Genes
  ddlA (SPNA45_00570): D-alanine--D-alanine ligase [K01921; EC 6.3.2.4]
  alr (SPNA45_00545): alanine racemase [K01775; EC 5.1.1.1]
  murF (SPNA45_00571): putative UDP-N-acetylmuramoyl-tripeptide--D-alanyl-D-alanine ligase [K01929; EC 6.3.2.10]
  mraY (SPNA45_01701): phospho-N-acetylmuramoyl-pentapeptide-transfera se [K01000; EC 2.7.8.13]
  murG (SPNA45_01027): putative UDP-N-acetylglucosamine-N-acetylmuramyl-(pentapeptide)pyr ophosphoryl-undecaprenol N-acetylglucosamine transferase [K02563; EC 2.4.1.227]
  SPNA45_01476: D-alanyl-D-alanine carboxypeptidase (EC 3.4.16.4) [K07260; EC 3.4.17.14]

This pathway is Vancomycin resistance - Streptococcus pneumoniae SPNA45 (serotype 3).
KEGG pathway snu01502
Class: Human Diseases > Drug resistance: antimicrobial

Vancomycin (VCM) is a glycopeptide antibiotic agent that inhibits the synthesis of peptidolgycan in the production of bacterial cell walls. It is active in most Gram-positive bacteria and acts by binding to the D-Ala-D-Ala C-terminus of pentapeptide, thus blocking the addition of subunits to the peptidoglycan backbone. The resistance to VCM was first described among enterococci in the late 1980s in Europe. Subsequently, vancomycin-resistant enteococci (VRE) have been observed in many countries. The genes encoding resistance are carried on plasmids that can tranfer themselves from cell to cell and on tranponsons that can jump from plamids to the chromosome. Up to now, at least six resistance operon types are characterized, namely VanA, VanB, VanC, VanD, VanE and VanG. The VanA and VanB operons are detected on plasmids or in the chromosome, whereas the rest are found in the chromosome. In addition, Streptomyces, which is non-pathogenic, non-glycopeptide-producing actinomycete, also shows high-level resistance to VCM. In Streptomyces, novel genes (vanK and vanJ) are characterized with no counterparts found in the resistance clusters of pathogenic bacteria. The expression of vancomycin resistance pathway is induced by the VanS-VanR two component system, and D-Ala-D-Lac or D-Ala-D-Ser dipsipeptides are formed in place of D-Ala-D-Ala dipeptide. Thus, VCM cannot bind to pentadepsipeptide[D-Lac] or pentadepsipeptide[D-Ser]. The D-Ala-D-Lac variation shows high levels of resistance to VCM, especially in VanA type, wheras the D-Ala-D-Ser variation shows low levels of resistance. The modified pepidoglycan can interact with cross-linking enzymes (PBPs), thus cell wall is successfully formed.
